Galactose metabolism in Bifidobacterium animalis subsp. lactis (strain BB-12)
Subsystem of Path2Models BMID000000141495, a genome-scale metabolic model of Bifidobacterium animalis subsp. lactis (strain BB-12). It holds 18 reactions and 12 genes.
The model assigns no subsystems; reactions are grouped by the KEGG pathway of their KEGG reaction, so a group may be only a fragment of its pathway. Arrows are two-way because the pipeline did not curate directions.

reaction | equation | compartment | EC | gene rule | PMID
alpha-D-Glucose 1-phosphate 1,6-phosphomutase | alpha-D-glucose 6-phosphate(2-) ⇌ alpha-D-glucose 1-phosphate(2-) | intracellular | 5.4.2.10, 5.4.2.2, 5.4.2.5, 5.4.2.6, 5.4.2.8 | BIF_01321 | -
UTP:alpha-D-glucose-1-phosphate uridylyltransferase | H(+) + diphosphate(3-) + UDP-D-glucose(2-) ⇌ H(+) + UTP (3-) + alpha-D-glucose 1-phosphate(2-) | intracellular | 2.7.7.9 | BIF_00196 | -
UDP-glucose:alpha-D-galactose-1-phosphate uridylyltransferase | alpha-D-galactose 1-phosphate(2-) + UDP-D-glucose(2-) ⇌ alpha-D-glucose 1-phosphate(2-) + UDP-alpha-D-galactose | intracellular | 2.7.7.12 | BIF_01978 | -
UDP-glucose 4-epimerase | UDP-D-glucose(2-) ⇌ UDP-alpha-D-galactose | intracellular | 5.1.3.2 | BIF_01311 | -
UTP:alpha-D-galactose-1-phosphate uridylyltransferase | H(+) + diphosphate(3-) + UDP-alpha-D-galactose ⇌ H(+) + UTP (3-) + alpha-D-galactose 1-phosphate(2-) | intracellular | 2.7.7.10 | BIF_01978 | -
ATP:D-galactose 1-phosphotransferase | H(+) + alpha-D-galactose 1-phosphate(2-) + ADP ⇌ ATP + D-galactopyranose | intracellular | 2.7.1.6 | BIF_01979 | -
R03634 | raffinose + D-galactopyranose ⇌ stachyose + H2O | intracellular | 3.2.1.22 | BIF_00525 or BIF_01624 | -
Stachyose fructohydrolase | stachyose + H2O ⇌ beta-D-fructofuranose + manninotriose | intracellular | 3.2.1.26 | BIF_01865 | -
R05549 | melibiose + D-galactopyranose ⇌ manninotriose + H2O | intracellular | 3.2.1.22 | BIF_00525 or BIF_01624 | -
sucrose glucohydrolase | sucrose + H2O ⇌ beta-D-fructofuranose + D-glucopyranose | intracellular | 3.2.1.10, 3.2.1.20, 3.2.1.26, 3.2.1.48 | BIF_00496 or BIF_01597 | -
Raffinose fructohydrolase | H2O + raffinose ⇌ melibiose + beta-D-fructofuranose | intracellular | 3.2.1.26 | BIF_01865 | -
melibiose galactohydrolase | melibiose + H2O ⇌ D-glucopyranose + D-galactopyranose | intracellular | 3.2.1.20, 3.2.1.22 | BIF_00525 or BIF_01624 | -
Raffinose galactohydrolase | H2O + raffinose ⇌ sucrose + D-galactopyranose | intracellular | 3.2.1.22 | BIF_00525 or BIF_01624 | -
Galactosylglycerol galactohydrolase | H2O + 3-beta-D-galactosyl-sn-glycerol ⇌ alditol + D-galactopyranose | intracellular | 3.2.1.22 | BIF_00525 or BIF_01624 | -
Epimelibiose galactohydrolase | H2O + Epimelibiose ⇌ D-mannopyranose + D-galactopyranose | intracellular | 3.2.1.22 | BIF_00525 or BIF_01624 | -
Melibiitol galactohydrolase | H2O + 1-O-β-D-glucopyranosyl-D-mannitol ⇌ D-glucitol + D-galactopyranose | intracellular | 3.2.1.22 | BIF_00525 or BIF_01624 | -
3-O-alpha-D-Galactosyl-1D-myo-inositol galactohydrolase | H2O + alpha-D-galactosyl-(1->3)-1D-myo-inositol ⇌ myo-inositol + D-galactopyranose | intracellular | 3.2.1.22 | BIF_00525 or BIF_01624 | -
Galactan galactohydrolase | H2O + galactan ⇌ galactan + D-galactopyranose | intracellular | 3.2.1.23 | BIF_00799 or BIF_01474 | -